# Metabolic pathways - Evansella cellulosilytica (part 7 of 7)
KEGG pathway bco01100
Organism: Evansella cellulosilytica (Prokaryotes > Bacteria > Bacilli > Evansella)
Projected from a reference pathway through KEGG orthologs, so not all of it need apply to this organism.

Further reactions
  Cardiolipin <=> Phosphatidylglycerol. Phosphatidylglycerol + Phosphatidylethanolamine <=> Cardiolipin + Ethanolamine (R11062, EC 2.7.8.-). Catalysed by cardiolipin synthase C: Bcell_2375.
  D-Glucose 6-phosphate <=> D-Glucose. ATP + D-Glucose <=> ADP + D-Glucose 6-phosphate (R00299, EC 2.7.1.2). Catalysed by glucokinase: Bcell_0286, Bcell_1665.
  D-Glucose 6-phosphate <=> D-Fructose 6-phosphate (R00771, EC 5.3.1.9). Catalysed by glucose-6-phosphate isomerase: Bcell_3376.
  D-Ornithine <=> 5-Amino-2-oxopentanoic acid. D-Ornithine + 2-Oxo acid <=> 5-Amino-2-oxopentanoic acid + D-Amino acid (R02459, EC 2.6.1.21). Catalysed by D-alanine transaminase: Bcell_3116.
  Lactosylceramide sulfate <=> Gangliotriaosylceramide-II3 sulfate. Gangliotriaosylceramide-II3 sulfate + H2O <=> Lactosylceramide sulfate + N-Acetyl-D-galactosamine (R12963, EC 3.2.1.52). Catalysed by hexosaminidase: Bcell_3703.
  Glutathione <=> Cys-Gly. Glutathione + H2O <=> Cys-Gly + L-Glutamate (R00494, EC 3.4.19.13). Catalysed by gamma-glutamyltranspeptidase / glutathione hydrolase: Bcell_0973, Bcell_2291.
  Cys-Gly <=> Glycine + L-Cysteine. Cys-Gly + H2O <=> L-Cysteine + Glycine (R00899, EC 3.4.11.1). Catalysed by leucyl aminopeptidase: Bcell_0529.
  Glutathione <=> (5-L-Glutamyl)-L-amino acid. Glutathione + L-Amino acid <=> Cys-Gly + (5-L-Glutamyl)-L-amino acid (R01262, EC 2.3.2.2). Catalysed by gamma-glutamyltranspeptidase / glutathione hydrolase: Bcell_0973, Bcell_2291.
  R-S-Glutathione <=> R-S-Cysteinylglycine. R-S-Glutathione + H2O <=> R-S-Cysteinylglycine + L-Glutamate (R03916, EC 2.3.2.2). Catalysed by gamma-glutamyltranspeptidase / glutathione hydrolase: Bcell_0973, Bcell_2291.
  R-S-Cysteinylglycine <=> S-Substituted L-cysteine. R-S-Cysteinylglycine + H2O <=> S-Substituted L-cysteine + Glycine (R04951, EC 3.4.11.1). Catalysed by leucyl aminopeptidase: Bcell_0529.
  Glutathione disulfide <=> Glutathione. Hydrogen peroxide + 2 Glutathione <=> Glutathione disulfide + 2 H2O (R00274, EC 1.11.1.9). Catalysed by glutathione peroxidase: Bcell_0267, Bcell_0849.
  Nitroalkane <=> Nitrite. Ethylnitronate + Oxygen + Reduced FMN <=> Acetaldehyde + Nitrite + FMN + H2O (R00025, EC 1.13.12.16). Catalysed by nitronate monooxygenase: Bcell_2795.
  4-Carboxy-4-hydroxy-2-oxoadipate <=> Oxaloacetate. 4-Carboxy-4-hydroxy-2-oxoadipate <=> Oxaloacetate + Pyruvate (R00350, EC 4.1.3.17). Catalysed by 4-hydroxy-4-methyl-2-oxoglutarate aldolase: Bcell_1340.
  4-Hydroxy-2-oxoglutarate <=> Glyoxylate. 4-Hydroxy-2-oxoglutarate <=> Pyruvate + Glyoxylate (R00470, EC 4.1.3.42). Catalysed by 2-dehydro-3-deoxyphosphogluconate aldolase / (4S)-4-hydroxy-2-oxoglutarate aldolase: Bcell_3750.
  L-Asparagine <=> L-Aspartate. L-Asparagine + H2O <=> L-Aspartate + Ammonia (R00485, EC 3.5.1.1). Catalysed by L-asparaginase: Bcell_1843.
  L-Asparagine <=> L-Aspartate. ATP + L-Aspartate + L-Glutamine + H2O <=> AMP + Diphosphate + L-Asparagine + L-Glutamate (R00578, EC 6.3.5.4). Catalysed by asparagine synthase (glutamine-hydrolysing): Bcell_1771, Bcell_3047, Bcell_3593.
  ITP <=> IDP. ITP + H2O <=> IDP + Orthophosphate (R00719, EC 3.6.1.73). Catalysed by inosine/xanthosine triphosphatase: Bcell_3290.
  ITP <=> IMP. ITP + H2O <=> IMP + Diphosphate (R00720, EC 3.6.1.66). Catalysed by XTP/dITP diphosphohydrolase: Bcell_3146.
  ITP <=> IDP. ATP + IDP <=> ADP + ITP (R00722, EC 2.7.4.6). Catalysed by nucleoside-diphosphate kinase: Bcell_1871.
  Ethanol <=> Acetaldehyde. Ethanol + NAD+ <=> Acetaldehyde + NADH + H+ (R00754, EC 1.1.1.1). Catalysed by S-(hydroxymethyl)glutathione dehydrogenase / alcohol dehydrogenase: Bcell_3340; acetaldehyde dehydrogenase / alcohol dehydrogenase: Bcell_1976.
  D-Ribose <=> D-Ribose 5-phosphate. ATP + D-Ribose <=> ADP + D-Ribose 5-phosphate (R01051, EC 2.7.1.15). Catalysed by ribokinase: Bcell_0297.
  ADP-ribose <=> D-Ribose 5-phosphate. ADP-ribose + H2O <=> AMP + D-Ribose 5-phosphate (R01054, EC 3.6.1.13, 3.6.1.-). Catalysed by ADP-ribose diphosphatase: Bcell_1782.
  Butanal <=> Butanoyl-CoA. Butanal + CoA + NAD+ <=> Butanoyl-CoA + NADH + H+ (R01172, EC 1.2.1.10). Catalysed by acetaldehyde dehydrogenase / alcohol dehydrogenase: Bcell_1976.
  Butanoylphosphate <=> Butanoyl-CoA. Butanoyl-CoA + Orthophosphate <=> CoA + Butanoylphosphate (R01174, EC 2.3.1.19). Catalysed by phosphate butyryltransferase: Bcell_1730.
  O-Acetyl-L-homoserine <=> L-Homocysteine. O-Acetyl-L-homoserine + Hydrogen sulfide <=> L-Homocysteine + Acetate (R01287, EC 2.5.1.49). Catalysed by O-acetylhomoserine (thiol)-lyase: Bcell_3457.
  2-Oxosuccinamate <=> Oxaloacetate. 2-Oxosuccinamate + H2O <=> Oxaloacetate + Ammonia (R00348, EC 3.5.1.3). Catalysed by omega-amidase: Bcell_4210.
  Acyl-[acyl-carrier protein] <=> trans-2,3-Dehydroacyl-[acyl-carrier protein]. Acyl-[acyl-carrier protein] + NADP+ <=> trans-2,3-Dehydroacyl-[acyl-carrier protein] + NADPH + H+ (R01404, EC 1.3.1.10, 1.3.1.104). Catalysed by enoyl-[acyl-carrier protein] reductase I: Bcell_2889; enoyl-[acyl-carrier protein] reductase III: Bcell_0978.
  5-Methylcytosine <=> Thymine. 5-Methylcytosine + H2O <=> Thymine + Ammonia (R01411, EC 3.5.4.1). Catalysed by cytosine/creatinine deaminase: Bcell_1091, Bcell_1234.
  1,4-beta-D-Xylan <=> D-Xylose. D-Xylose + 1,4-beta-D-Xylan <=> 1,4-beta-D-Xylan + H2O (R01433, EC 3.2.1.37). Catalysed by xylan 1,4-beta-xylosidase: Bcell_0538, Bcell_0554.
  2-Dehydro-3-deoxy-D-xylonate <=> Pyruvate. 2-Dehydro-3-deoxy-D-xylonate <=> Pyruvate + Glycolaldehyde (R01782, EC 4.1.2.28). Catalysed by 2-dehydro-3-deoxy-D-pentonate aldolase: Bcell_3740.
  D-Xylose <=> D-Xylulose (R01432, EC 5.3.1.5). Catalysed by xylose isomerase: Bcell_0551.
  Cob(I)alamin <=> Cobamide coenzyme. ATP + Cob(I)alamin <=> Triphosphate + Cobamide coenzyme (R01492, EC 2.5.1.17). Catalysed by cob(I)alamin adenosyltransferase: Bcell_1826.
  Deoxycytidine <=> dCMP. dCMP + H2O <=> Deoxycytidine + Orthophosphate (R01664, EC 3.1.3.5, 3.1.3.-). Catalysed by 5'-nucleotidase: Bcell_3429; pyrimidine 5'-nucleotidase: Bcell_1658.
  Deoxycytidine <=> dCMP. ATP + Deoxycytidine <=> ADP + dCMP (R01666, EC 2.7.1.74). Catalysed by deoxyadenosine/deoxycytidine kinase: Bcell_1938.
  Butanoylphosphate <=> Butanoic acid. ATP + Butanoic acid <=> ADP + Butanoylphosphate (R01688, EC 2.7.2.7). Catalysed by butyrate kinase: Bcell_1732.
  (R)-S-Lactoylglutathione <=> (R)-Lactate. (R)-S-Lactoylglutathione + H2O <=> Glutathione + (R)-Lactate (R01736, EC 3.1.2.6). Catalysed by hydroxyacylglutathione hydrolase: Bcell_1669.
  2-Keto-D-gluconic acid <=> D-Gluconic acid. D-Gluconic acid + NADP+ <=> 2-Keto-D-gluconic acid + NADPH + H+ (R01739, EC 1.1.1.215). Catalysed by glyoxylate/hydroxypyruvate/2-ketogluconate reductase: Bcell_2041.
  O-Acetyl-L-homoserine <=> L-Homoserine. Acetyl-CoA + L-Homoserine <=> CoA + O-Acetyl-L-homoserine (R01776, EC 2.3.1.31). Catalysed by homoserine O-succinyltransferase/O-acetyltransferase: Bcell_0868.
  O-Acetyl-L-homoserine <=> L-Homocysteine. O-Acetyl-L-homoserine + Thiosulfate + Thioredoxin + H+ <=> L-Homocysteine + Sulfite + Thioredoxin disulfide + Acetate (R02026). Catalysed by cystathionine gamma-synthase: Bcell_3347, Bcell_3359; O-acetylhomoserine (thiol)-lyase: Bcell_3457.
  Imidazole-4-acetaldehyde <=> Imidazole-4-acetate. Imidazole-4-acetaldehyde + NAD+ + H2O <=> Imidazole-4-acetate + NADH + H+ (R04065, EC 1.2.1.3). Catalysed by aldehyde dehydrogenase (NAD+): Bcell_0784.
  (S)-Lactaldehyde <=> Methylglyoxal. (S)-Lactaldehyde + NADP+ <=> Methylglyoxal + NADPH + H+ (R02260, EC 1.1.1.283). Catalysed by methylglyoxal/glyoxal reductase: Bcell_4078.
  Nicotinamide-beta-riboside <=> Nicotinamide. Nicotinamide-beta-riboside + Orthophosphate <=> Nicotinamide + alpha-D-Ribose 1-phosphate (R02294, EC 2.4.2.1). Catalysed by purine-nucleoside phosphorylase: Bcell_1789, Bcell_1790; purine-nucleoside phosphorylase: Bcell_1552.
  Nicotinamide-beta-riboside <=> Nicotinamide D-ribonucleotide. Nicotinamide D-ribonucleotide + H2O <=> Nicotinamide-beta-riboside + Orthophosphate (R02323, EC 3.1.3.5). Catalysed by 5'-nucleotidase: Bcell_3429.
  Nicotinamide D-ribonucleotide <=> NAD+. ATP + Nicotinamide D-ribonucleotide <=> Diphosphate + NAD+ (R00137, EC 2.7.7.18). Catalysed by nicotinate-nucleotide adenylyltransferase: Bcell_1570.
  Deoxycytidine <=> Deoxyuridine. Deoxycytidine + H2O <=> Deoxyuridine + Ammonia (R02485, EC 3.5.4.5). Catalysed by cytidine deaminase: Bcell_1606, Bcell_3934.
  Deoxyuridine <=> dUMP. ATP + Deoxyuridine <=> ADP + dUMP (R02099, EC 2.7.1.21). Catalysed by thymidine kinase: Bcell_4099.
  Deoxyuridine <=> dUMP. dUMP + H2O <=> Deoxyuridine + Orthophosphate (R02102, EC 3.1.3.5, 3.1.3.-). Catalysed by 5'-nucleotidase: Bcell_3429; pyrimidine 5'-nucleotidase: Bcell_1658.
  Deoxyuridine <=> Uracil. Deoxyuridine + Orthophosphate <=> Uracil + 2-Deoxy-D-ribose 1-phosphate (R02484, EC 2.4.2.2, 2.4.2.1). Catalysed by pyrimidine-nucleoside phosphorylase: Bcell_1791; purine-nucleoside phosphorylase: Bcell_1789, Bcell_1790; purine-nucleoside phosphorylase: Bcell_1552.
  (R)-S-Lactoylglutathione <=> Methylglyoxal. (R)-S-Lactoylglutathione <=> Glutathione + Methylglyoxal (R02530, EC 4.4.1.5). Catalysed by lactoylglutathione lyase: Bcell_3757, Bcell_4154.
  beta-D-Fructose 6-phosphate <=> alpha-D-Glucose 6-phosphate. alpha-D-Glucose 6-phosphate <=> beta-D-Fructose 6-phosphate (R02740, EC 5.3.1.9). Catalysed by glucose-6-phosphate isomerase: Bcell_3376.
  2-Deoxy-D-ribose 1-phosphate <=> 2-Deoxy-D-ribose 5-phosphate (R02749, EC 5.4.2.7). Catalysed by phosphopentomutase: Bcell_1788.
  2-Deoxy-D-ribose 5-phosphate <=> D-Glyceraldehyde 3-phosphate. 2-Deoxy-D-ribose 5-phosphate <=> D-Glyceraldehyde 3-phosphate + Acetaldehyde (R01066, EC 4.1.2.4). Catalysed by deoxyribose-phosphate aldolase: Bcell_1593.
  2-Deoxy-D-ribose 5-phosphate <=> Deoxyribose. 2-Deoxy-D-ribose 5-phosphate + ADP <=> Deoxyribose + ATP (R02750, EC 2.7.1.15). Catalysed by ribokinase: Bcell_0297.
  3-Oxoacyl-[acyl-carrier protein] <=> (3R)-3-Hydroxyacyl-[acyl-carrier protein]. (3R)-3-Hydroxyacyl-[acyl-carrier protein] + NADP+ <=> 3-Oxoacyl-[acyl-carrier protein] + NADPH + H+ (R02767, EC 1.1.1.100). Catalysed by 3-oxoacyl-[acyl-carrier protein] reductase: Bcell_0663, Bcell_0944, Bcell_0969, Bcell_2436, Bcell_2535, Bcell_3239.
  (3R)-3-Hydroxyacyl-[acyl-carrier protein] <=> trans-2,3-Dehydroacyl-[acyl-carrier protein]. (3R)-3-Hydroxyacyl-[acyl-carrier protein] <=> trans-2,3-Dehydroacyl-[acyl-carrier protein] + H2O (R10208, EC 4.2.1.59). Catalysed by 3-hydroxyacyl-[acyl-carrier-protein] dehydratase: Bcell_4040.
  UDP-N-acetylmuramoyl-L-alanine <=> UDP-N-acetylmuramoyl-L-alanyl-D-glutamate. ATP + UDP-N-acetylmuramoyl-L-alanine + D-Glutamate <=> ADP + Orthophosphate + UDP-N-acetylmuramoyl-L-alanyl-D-glutamate (R02783, EC 6.3.2.9). Catalysed by UDP-N-acetylmuramoylalanine--D-glutamate ligase: Bcell_2593.
  UDP-N-acetylmuramoyl-L-alanyl-gamma-D-glutamyl-L-lysine <=> UDPMurNAc(oyl-L-Ala-D-gamma-Glu-L-Lys-D-Ala-D-Ala). ATP + UDP-N-acetylmuramoyl-L-alanyl-gamma-D-glutamyl-L-lysine + D-Alanyl-D-alanine <=> ADP + Orthophosphate + UDPMurNAc(oyl-L-Ala-D-gamma-Glu-L-Lys-D-Ala-D-Ala) (R04573, EC 6.3.2.10). Catalysed by UDP-N-acetylmuramoyl-tripeptide--D-alanyl-D-alanine ligase: Bcell_2595, Bcell_2821, Bcell_3338.
  UDPMurNAc(oyl-L-Ala-D-gamma-Glu-L-Lys-D-Ala-D-Ala) <=> MurAc(oyl-L-Ala-D-gamma-Glu-L-Lys-D-Ala-D-Ala)-diphospho-undecaprenol. UDPMurNAc(oyl-L-Ala-D-gamma-Glu-L-Lys-D-Ala-D-Ala) + di-trans,poly-cis-Undecaprenyl phosphate <=> UMP + MurAc(oyl-L-Ala-D-gamma-Glu-L-Lys-D-Ala-D-Ala)-diphospho-undecaprenol (R05629, EC 2.7.8.13). Catalysed by phospho-N-acetylmuramoyl-pentapeptide-transferase: Bcell_2594.
  MurAc(oyl-L-Ala-D-gamma-Glu-L-Lys-D-Ala-D-Ala)-diphospho-undecaprenol <=> Undecaprenyl-diphospho-N-acetylmuramoyl-(N-acetylglucosamine)-L-alanyl-gamma-D-glutamyl-L-lysyl-D-alanyl-D-alanine. MurAc(oyl-L-Ala-D-gamma-Glu-L-Lys-D-Ala-D-Ala)-diphospho-undecaprenol + UDP-N-acetyl-alpha-D-glucosamine <=> Undecaprenyl-diphospho-N-acetylmuramoyl-(N-acetylglucosamine)-L-alanyl-gamma-D-glutamyl-L-lysyl-D-alanyl-D-alanine + UDP (R05662, EC 2.4.1.227). Catalysed by UDP-N-acetylglucosamine--N-acetylmuramyl-(pentapeptide) pyrophosphoryl-undecaprenol N-acetylglucosamine transferase: Bcell_0892.
  XTP <=> Xanthosine 5'-phosphate. XTP + H2O <=> Xanthosine 5'-phosphate + Diphosphate (R02720, EC 3.6.1.66). Catalysed by XTP/dITP diphosphohydrolase: Bcell_3146.
  Pantetheine <=> Pantetheine 4'-phosphate. ATP + Pantetheine <=> ADP + Pantetheine 4'-phosphate (R02971, EC 2.7.1.33). Catalysed by type I pantothenate kinase: Bcell_4167.
  3-Mercaptolactate <=> Mercaptopyruvate. 3-Mercaptolactate + NAD+ <=> Mercaptopyruvate + NADH + H+ (R03104, EC 1.1.1.27). Catalysed by L-lactate dehydrogenase: Bcell_1656.
  UDP-N-acetylmuramoyl-L-alanine <=> UDP-N-acetylmuramate. ATP + UDP-N-acetylmuramate + L-Alanine <=> ADP + Orthophosphate + UDP-N-acetylmuramoyl-L-alanine (R03193, EC 6.3.2.8). Catalysed by UDP-N-acetylmuramate--alanine ligase: Bcell_3280.
  O-Acetyl-L-homoserine <=> L-Cystathionine. O-Acetyl-L-homoserine + L-Cysteine <=> L-Cystathionine + Acetate (R03217, EC 2.5.1.48). Catalysed by cystathionine gamma-synthase: Bcell_3347, Bcell_3359.
  4-Trimethylammoniobutanal <=> 4-Trimethylammoniobutanoate. 4-Trimethylammoniobutanal + NAD+ + H2O <=> 4-Trimethylammoniobutanoate + NADH + H+ (R03283, EC 1.2.1.3). Catalysed by aldehyde dehydrogenase (NAD+): Bcell_0784.
  3-Hydroxyphenylacetate <=> 3,4-Dihydroxyphenylacetate. 3-Hydroxyphenylacetate + Oxygen + NADH + H+ <=> 3,4-Dihydroxyphenylacetate + NAD+ + H2O (R03299, EC 1.14.14.9). Catalysed by 4-hydroxyphenylacetate 3-monooxygenase: Bcell_2010.
  2',3'-Cyclic AMP <=> 3'-AMP. 2',3'-Cyclic AMP + H2O <=> 3'-AMP (R03537, EC 3.1.4.16). Catalysed by 2',3'-cyclic-nucleotide 2'-phosphodiesterase: Bcell_2427.
  2',3'-Cyclic UMP <=> 3'-UMP. 2',3'-Cyclic UMP + H2O <=> 3'-UMP (R03538, EC 3.1.4.16). Catalysed by 2',3'-cyclic-nucleotide 2'-phosphodiesterase: Bcell_2427.
  Carbamate <=> Carbamoyl phosphate. ATP + Carbamate <=> ADP + Carbamoyl phosphate (R01395, EC 6.3.5.5). Catalysed by carbamoyl-phosphate synthase large subunit: Bcell_2567, Bcell_3608, Bcell_4200; carbamoyl-phosphate synthase small subunit: Bcell_2568, Bcell_4201.
  D-Allose 6-phosphate <=> D-Allulose 6-phosphate (R09030, EC 5.3.1.6). Catalysed by ribose 5-phosphate isomerase B: Bcell_2330, Bcell_4085.
  L-Selenocysteine <=> L-Alanine + Hydrogen selenide. L-Selenocysteine + Reduced acceptor <=> Hydrogen selenide + L-Alanine + Acceptor (R03599, EC 4.4.1.16). Catalysed by cysteine desulfurase / selenocysteine lyase: Bcell_3434.
  Hydrogen selenide <=> Selenophosphoric acid. ATP + Hydrogen selenide + H2O <=> AMP + Selenophosphoric acid + Orthophosphate (R03595, EC 2.7.9.3). Catalysed by selenide, water dikinase: Bcell_2134.
  Selenophosphoric acid <=> L-Selenocysteinyl-tRNA(Sec). L-Seryl-tRNA(Sec) + Selenophosphoric acid <=> L-Selenocysteinyl-tRNA(Sec) + Orthophosphate (R08219, EC 2.9.1.1). Catalysed by L-seryl-tRNA(Ser) seleniumtransferase: Bcell_2136, Bcell_3700.
  Glutaminyl-tRNA <=> L-Glutamine. ATP + L-Glutamine + tRNA(Gln) <=> AMP + Diphosphate + Glutaminyl-tRNA (R03652, EC 6.1.1.18). Catalysed by glutaminyl-tRNA synthetase: Bcell_4175.
  Phylloquinone <=> Phylloquinol. Phylloquinone + NADH + H+ <=> Phylloquinol + NAD+ (R03816, EC 1.6.5.2). Catalysed by NAD(P)H dehydrogenase (quinone): Bcell_0819; NAD(P)H dehydrogenase (quinone): Bcell_0265, Bcell_0495.
  Glutaminyl-tRNA <=> L-Glutamyl-tRNA(Gln). Glutaminyl-tRNA + L-Glutamate + Orthophosphate + ADP <=> L-Glutamyl-tRNA(Gln) + L-Glutamine + ATP + H2O (R03905, EC 6.3.5.7). Catalysed by aspartyl-tRNA(Asn)/glutamyl-tRNA(Gln) amidotransferase subunit A: Bcell_0435; aspartyl-tRNA(Asn)/glutamyl-tRNA(Gln) amidotransferase subunit B: Bcell_0436; aspartyl-tRNA(Asn)/glutamyl-tRNA(Gln) amidotransferase subunit C: Bcell_0434.
  L-Glutamyl-tRNA(Gln) <=> L-Glutamate. ATP + L-Glutamate + tRNA(Gln) <=> AMP + Diphosphate + L-Glutamyl-tRNA(Gln) (R03651, EC 6.1.1.24). Catalysed by nondiscriminating glutamyl-tRNA synthetase: Bcell_0093.
  2',3'-Cyclic CMP <=> 3'-CMP. 2',3'-Cyclic CMP + H2O <=> 3'-CMP (R03929, EC 3.1.4.16). Catalysed by 2',3'-cyclic-nucleotide 2'-phosphodiesterase: Bcell_2427.
  Globoside <=> alpha-D-Galactosyl-(1->4)-beta-D-galactosyl-(1->4)-beta-D-glucosyl-(1<->1)-ceramide. alpha-D-Galactosyl-(1->4)-beta-D-galactosyl-(1->4)-beta-D-glucosyl-(1<->1)-ceramide + N-Acetyl-D-galactosamine <=> Globoside + H2O (R04184, EC 3.2.1.52). Catalysed by hexosaminidase: Bcell_3703.
  alpha-D-Galactosyl-(1->4)-beta-D-galactosyl-(1->4)-beta-D-glucosyl-(1<->1)-ceramide <=> Lactosylceramide. alpha-D-Galactosyl-(1->4)-beta-D-galactosyl-(1->4)-beta-D-glucosyl-(1<->1)-ceramide + H2O <=> D-Galactose + Lactosylceramide (R03618, EC 3.2.1.22). Catalysed by alpha-galactosidase: Bcell_1453; alpha-galactosidase: Bcell_1099, Bcell_1103.
  2-Methylbut-2-enoyl-CoA <=> (S)-2-Methylbutanoyl-CoA. (S)-2-Methylbutanoyl-CoA + Acceptor <=> 2-Methylbut-2-enoyl-CoA + Reduced acceptor (R03172, EC 1.3.8.1). Catalysed by butyryl-CoA dehydrogenase: Bcell_4114.
  N-Acetyl-D-galactosaminyl-(N-acetylneuraminyl)-D-galactosyl-D-glucosylceramide <=> GM3. N-Acetyl-D-galactosaminyl-(N-acetylneuraminyl)-D-galactosyl-D-glucosylceramide + H2O <=> GM3 + N-Acetyl-D-galactosamine (R04586, EC 3.2.1.52). Catalysed by hexosaminidase: Bcell_3703.
  5-Hydroxyindoleacetaldehyde <=> 5-Hydroxyindoleacetate. 5-Hydroxyindoleacetaldehyde + NAD+ + H2O <=> 5-Hydroxyindoleacetate + H+ + NADH (R04903, EC 1.2.1.3). Catalysed by aldehyde dehydrogenase (NAD+): Bcell_0784.
  L-Selenocysteine <=> L-Selenocystathionine. O-Phosphorylhomoserine + L-Selenocysteine <=> L-Selenocystathionine + Orthophosphate (R04944, EC 2.5.1.48). Catalysed by cystathionine gamma-synthase: Bcell_3347, Bcell_3359.
  L-Selenocystathionine <=> Selenohomocysteine. L-Selenocystathionine + H2O <=> Selenohomocysteine + Ammonia + Pyruvate (R04941, EC 4.4.1.13). Catalysed by cysteine-S-conjugate beta-lyase: Bcell_3346.
  Selenohomocysteine <=> L-Selenomethionine. Selenohomocysteine + 5-Methyltetrahydropteroyltri-L-glutamate <=> L-Selenomethionine + Tetrahydropteroyltri-L-glutamate (R09365, EC 2.1.1.13, 2.1.1.14). Catalysed by 5-methyltetrahydrofolate--homocysteine methyltransferase: Bcell_3344; 5-methyltetrahydropteroyltriglutamate--homocysteine methyltransferase: Bcell_0590; methionine synthase / methylenetetrahydrofolate reductase (NADH): Bcell_3345.
  L-Selenomethionine <=> Selenomethionyl-tRNA(Met). ATP + L-Selenomethionine + tRNA(Met) <=> AMP + Diphosphate + Selenomethionyl-tRNA(Met) (R04773, EC 6.1.1.10). Catalysed by methionyl-tRNA synthetase: Bcell_0038.
  L-Selenocysteine <=> L-Selenocystathionine. O-Succinyl-L-homoserine + L-Selenocysteine <=> L-Selenocystathionine + Succinate (R04946, EC 2.5.1.48). Catalysed by cystathionine gamma-synthase: Bcell_3347, Bcell_3359.
  D-Urobilinogen <=> Bilirubin beta-diglucuronide. Bilirubin beta-diglucuronide + 2 H2O + 3 Reduced acceptor <=> D-Urobilinogen + 2 D-Glucuronate + 3 Acceptor (R04979, EC 3.2.1.31). Catalysed by beta-glucuronidase: Bcell_0684.
  GA2 <=> Lactosylceramide. GA2 + H2O <=> Lactosylceramide + N-Acetyl-D-galactosamine (R03492, EC 3.2.1.52). Catalysed by hexosaminidase: Bcell_3703.
  2',3'-Cyclic GMP <=> Guanosine 3'-phosphate. 2',3'-Cyclic GMP + H2O <=> Guanosine 3'-phosphate (R05135, EC 3.1.4.16). Catalysed by 2',3'-cyclic-nucleotide 2'-phosphodiesterase: Bcell_2427.
  trans-3-Chloroacrylic acid <=> trans-3-Chloroallyl aldehyde. trans-3-Chloroallyl aldehyde + H2O <=> trans-3-Chloroacrylic acid + 2 H+ (R05237, EC 1.2.1.3). Catalysed by aldehyde dehydrogenase (NAD+): Bcell_0784.
  trans-3-Chloroallyl aldehyde <=> trans-3-Chloro-2-propene-1-ol. trans-3-Chloro-2-propene-1-ol + NAD+ <=> trans-3-Chloroallyl aldehyde + NADH + H+ (R05233, EC 1.1.1.1). Catalysed by S-(hydroxymethyl)glutathione dehydrogenase / alcohol dehydrogenase: Bcell_3340; acetaldehyde dehydrogenase / alcohol dehydrogenase: Bcell_1976.
  cis-3-Chloroacrylic acid <=> cis-3-Chloroallyl aldehyde. cis-3-Chloroallyl aldehyde + H2O <=> cis-3-Chloroacrylic acid + 2 H+ (R05238, EC 1.2.1.3). Catalysed by aldehyde dehydrogenase (NAD+): Bcell_0784.
  cis-3-Chloroallyl aldehyde <=> cis-3-Chloro-2-propene-1-ol. cis-3-Chloro-2-propene-1-ol + NAD+ <=> cis-3-Chloroallyl aldehyde + NADH + H+ (R05234, EC 1.1.1.1). Catalysed by S-(hydroxymethyl)glutathione dehydrogenase / alcohol dehydrogenase: Bcell_3340; acetaldehyde dehydrogenase / alcohol dehydrogenase: Bcell_1976.
  Chloroacetic acid <=> Chloroacetaldehyde. Chloroacetaldehyde + NAD+ + H2O <=> Chloroacetic acid + NADH + H+ (R05286, EC 1.2.1.3). Catalysed by aldehyde dehydrogenase (NAD+): Bcell_0784.
  4-Chlorocatechol <=> 5-Chloro-2-hydroxymuconic semialdehyde. 4-Chlorocatechol + Oxygen <=> 5-Chloro-2-hydroxymuconic semialdehyde (R05406, EC 1.13.11.2). Catalysed by catechol 2,3-dioxygenase: Bcell_1320.
  Cyanuric acid <=> 1-Carboxybiuret. Cyanuric acid + H2O <=> 1-Carboxybiuret (R12332, EC 3.5.2.15). Catalysed by cyanuric acid amidohydrolase: Bcell_1233.
  Biuret <=> Urea-1-carboxylate. Biuret + H2O <=> Urea-1-carboxylate + Ammonia (R05563, EC 3.5.1.84). Catalysed by biuret amidohydrolase: Bcell_0854.
  Cobalt-precorrin 3 <=> Cobalt-precorrin 4. Cobalt-precorrin 3 + S-Adenosyl-L-methionine <=> Cobalt-precorrin 4 + S-Adenosyl-L-homocysteine (R05809, EC 2.1.1.131). Catalysed by precorrin-3B C17-methyltransferase / cobalt-factor III methyltransferase: Bcell_3366.
  L-Allothreonine <=> Glycine. L-Allothreonine <=> Glycine + Acetaldehyde (R06171, EC 4.1.2.48). Catalysed by threonine aldolase: Bcell_3316.
  (R)-Lipoate <=> Lipoyl-AMP. ATP + (R)-Lipoate <=> Diphosphate + Lipoyl-AMP (R07770, EC 6.3.1.20). Catalysed by lipoate---protein ligase: Bcell_1551.
  scyllo-Inositol <=> 2,4,6/3,5-Pentahydroxycyclohexanone. scyllo-Inositol + NADP+ <=> 2,4,6/3,5-Pentahydroxycyclohexanone + NADPH + H+ (R09954, EC 1.1.1.-). Catalysed by scyllo-inositol 2-dehydrogenase (NADP+): Bcell_0514.
  Linamarin <=> Acetone cyanohydrin. Linamarin + H2O <=> Acetone cyanohydrin + beta-D-Glucose (R10040, EC 3.2.1.21). Catalysed by beta-glucosidase: Bcell_0705, Bcell_4264; beta-glucosidase: Bcell_0282.
  (S)-2-Aminobutanoate <=> 2-Oxobutanoate. (S)-2-Aminobutanoate + 2-Oxoglutarate <=> 2-Oxobutanoate + L-Glutamate (R10991, EC 2.6.1.42). Catalysed by branched-chain amino acid aminotransferase: Bcell_1399, Bcell_2008.
  (R)-Lipoate <=> Enzyme N6-(lipoyl)lysine. ATP + (R)-Lipoate + [Lipoyl-carrier protein]-L-lysine <=> Protein N6-(lipoyl)lysine + AMP + Diphosphate (R11143, EC 6.3.1.20). Catalysed by lipoate---protein ligase: Bcell_1551.
  Oxamate <=> Oxalate. Oxamate + H2O <=> Oxalate + Ammonia (R11617, EC 3.5.1.126). Catalysed by oxamate amidohydrolase: Bcell_1242.
  Acyl-[acyl-carrier protein] <=> Acyl phosphate. Acyl-[acyl-carrier protein] + Orthophosphate <=> Acyl phosphate + Acyl-carrier protein (R12240, EC 2.3.1.274). Catalysed by phosphate acyltransferase: Bcell_2537.
  (R)-Lipoate <=> Lipoylprotein. ATP + (R)-Lipoate + Glycine cleavage system H <=> Lipoylprotein + AMP + Diphosphate (R12433, EC 6.3.1.20). Catalysed by lipoate---protein ligase: Bcell_1551.
  Dihydrolipoate <=> Dihydrolipoyl-AMP. ATP + Dihydrolipoate <=> Dihydrolipoyl-AMP + Diphosphate (R12434). Catalysed by lipoate---protein ligase: Bcell_1551.
  Daidzin <=> Daidzein. Daidzin + H2O <=> Daidzein + beta-D-Glucose (R13051, EC 3.2.1.21). Catalysed by beta-glucosidase: Bcell_0705, Bcell_4264; beta-glucosidase: Bcell_0282.
  Acyl-[acyl-carrier protein] + Malonyl-[acyl-carrier protein] <=> 3-Oxoacyl-[acyl-carrier protein] + CO2 + Acyl-carrier protein (R02768, EC 2.3.1.179). Catalysed by 3-oxoacyl-[acyl-carrier-protein] synthase II: Bcell_2878, Bcell_2921.

Other genes on the map
  Bcell_4074: ATP synthase F0, A subunit [K02108]
  Bcell_4072: ATP synthase F0, B subunit [K02109]
  Bcell_4073: ATP synthase F0, C subunit [K02110]
  Bcell_4070: ATP synthase F1, alpha subunit [K02111; EC 7.1.2.2, 7.2.2.1]
  Bcell_1178: H+transporting two-sector ATPase alpha/beta subunit domain protein [K02112; EC 7.1.2.2, 7.2.2.1]
  Bcell_4068: ATP synthase F1, beta subunit [K02112; EC 7.1.2.2, 7.2.2.1]
  Bcell_4071: ATP synthase F1, delta subunit [K02113]
  Bcell_4067: ATP synthase F1, epsilon subunit [K02114]
  Bcell_4069: ATP synthase F1, gamma subunit [K02115]
  Bcell_0329: cytochrome c oxidase subunit I [K02274; EC 7.1.1.9]
  Bcell_2318: cytochrome c oxidase subunit I [K02274; EC 7.1.1.9]
  Bcell_2639: cytochrome c oxidase, subunit I [K02274; EC 7.1.1.9]
  Bcell_0330: cytochrome c oxidase subunit II [K02275; EC 7.1.1.9]
  Bcell_2314: cytochrome c oxidase subunit II [K02275; EC 7.1.1.9]
  Bcell_2317: cytochrome c oxidase subunit II [K02275; EC 7.1.1.9]
  Bcell_2640: cytochrome c oxidase, subunit II [K02275; EC 7.1.1.9]
  Bcell_2638: Cytochrome-c oxidase [K02276; EC 7.1.1.9]
  Bcell_2637: cytochrome C oxidase subunit IV [K02277; EC 7.1.1.9]
  Bcell_3696: glucosamine-6-phosphate isomerase [K02564; EC 3.5.99.6]
  Bcell_3266: Peptidoglycan glycosyltransferase [K03693]
  Bcell_0912: FAD-dependent pyridine nucleotide-disulfide oxidoreductase [K03885; EC 1.6.5.9]
  Bcell_3402: NADH dehydrogenase (ubiquinone) [K03885; EC 1.6.5.9]
  Bcell_3409: FAD-dependent pyridine nucleotide-disulfide oxidoreductase [K03885; EC 1.6.5.9]
  Bcell_1889: Rieske (2Fe-2S) iron-sulfur domain [K03886; EC 7.1.1.8]
  Bcell_1890: Cytochrome b/b6 domain [K03887; EC 7.1.1.8]
  Bcell_1891: cytochrome b subunit of the bc complex-like protein [K03888; EC 7.1.1.8]
  Bcell_1916: penicillin-binding protein, 1A family [K05366; EC 2.4.99.28, 3.4.16.4]
  Bcell_0012: peptidase S11 D-alanyl-D-alanine carboxypeptidase 1 [K07258; EC 3.4.16.4]
  Bcell_1792: Serine-type D-Ala-D-Ala carboxypeptidase [K07258; EC 3.4.16.4]
  Bcell_1817: peptidase S11 D-alanyl-D-alanine carboxypeptidase 1 [K07258; EC 3.4.16.4]
  Bcell_1954: peptidase S11 D-alanyl-D-alanine carboxypeptidase 1 [K07258; EC 3.4.16.4]
  Bcell_2351: D-alanyl-D-alanine carboxypeptidase/D-alanyl-D-alanine-endopeptidase [K07259; EC 3.4.16.4, 3.4.21.-]
  Bcell_2597: stage V sporulation protein D [K08384]
  Bcell_2598: Peptidoglycan glycosyltransferase [K08724]
  Bcell_3731: LPXTG-motif cell wall anchor domain protein [K08738]
  Bcell_3994: phytoene desaturase [K10210; EC 1.14.99.44]
  Bcell_1478: penicillin-binding protein, 1A family [K12555; EC 2.4.99.28, 3.4.16.4]
  Bcell_0588: DoxX family protein [K16937; EC 1.8.5.2]
  Bcell_0591: DoxX family protein [K16937; EC 1.8.5.2]
  Bcell_2883: DoxX family protein [K16937; EC 1.8.5.2]
  Bcell_3031: DoxX family protein [K16937; EC 1.8.5.2]
  Bcell_1362: Peptidoglycan glycosyltransferase [K18770; EC 2.4.99.28, 3.4.16.4]
  Bcell_4126: penicillin-binding protein, 1A family [K21464; EC 2.4.99.28, 3.4.16.4]
  Bcell_1650: penicillin-binding protein transpeptidase [K21465]

Modules complete in this genome
  Valine/isoleucine biosynthesis, pyruvate => valine / 2-oxobutanoate => isoleucine (M00019)
  Serine biosynthesis, glycerate-3P => serine (M00020)
  Cysteine biosynthesis, serine => cysteine (M00021)
  Shikimate pathway, phosphoenolpyruvate + erythrose-4P => chorismate (M00022)
  Riboflavin biosynthesis, plants and bacteria, GTP => riboflavin/FMN/FAD (M00125)
  C10-C20 isoprenoid biosynthesis, bacteria (M00364)
  Histidine biosynthesis, PRPP => histidine (M00026)
  Ornithine biosynthesis, glutamate => ornithine (M00028)
  Thiamine biosynthesis, prokaryotes, AIR (+ DXP/tyrosine) => TMP/TPP (M00127)
  Pyrimidine degradation, uracil => beta-alanine, thymine => 3-aminoisobutanoate (M00046)
  De novo purine biosynthesis, PRPP + glutamine => IMP (M00048)
  Adenine ribonucleotide biosynthesis, IMP => ADP,ATP (M00049)
  Guanine ribonucleotide biosynthesis, IMP => GDP,GTP (M00050)
  Pyrimidine ribonucleotide biosynthesis, UMP => UDP/UTP,CDP/CTP (M00052)
  Ectoine biosynthesis, aspartate => ectoine (M00033)
  Deoxyribonucleotide biosynthesis, ADP/GDP/CDP/UDP => dATP/dGTP/dCTP/dUTP (M00053)
  beta-Oxidation, acyl-CoA synthesis (M00086)
  Polyamine biosynthesis, arginine => agmatine => putrescine => spermidine (M00133)
  Citrate cycle, first carbon oxidation, oxaloacetate => 2-oxoglutarate (M00010)
  Citrate cycle, second carbon oxidation, 2-oxoglutarate => oxaloacetate (M00011)
  Glycolysis, core module involving three-carbon compounds (M00002)
  PRPP biosynthesis, ribose-5P => PRPP (M00005)
  Pentose phosphate pathway, oxidative phase, glucose-6P => ribulose-5P (M00006)
  Glycolysis (Embden-Meyerhof pathway), glucose => pyruvate (M00001)
  NAD biosynthesis, aspartate => quinolinate => NAD (M00115)
  Pantothenate biosynthesis, valine/L-aspartate => pantothenate (M00119)
  Lysine biosynthesis, acetyl-DAP pathway, aspartate => lysine (M00525)
  Citrate cycle (TCA cycle, Krebs cycle) (M00009)
  Proline biosynthesis, glutamate => proline (M00015)
  Methionine biosynthesis, aspartate => homoserine => methionine (M00017)
  Threonine biosynthesis, aspartate => homoserine => threonine (M00018)
  Coenzyme A biosynthesis, pantothenate => CoA (M00120)
  C5 isoprenoid biosynthesis, non-mevalonate pathway (M00096)
  Cytochrome bc1 complex respiratory unit (M00151)
  Cytochrome c oxidase, prokaryotes (M00155)
  UDP-Glc biosynthesis, Glc => UDP-Glc (M00549)
  Glycine cleavage system (M00621)
  Galactose degradation, Leloir pathway, galactose => alpha-D-glucose-1P (M00632)
  Assimilatory nitrate reduction, nitrate => ammonia (M00531)
  UDP-Gal biosynthesis, Gal => UDP-Gal (M00554)
  Isoleucine biosynthesis, threonine => 2-oxobutanoate => isoleucine (M00570)
  F-type ATPase, prokaryotes and chloroplasts (M00157)
  Phosphate acetyltransferase-acetate kinase pathway, acetyl-CoA => acetate (M00579)
  Leucine biosynthesis, 2-oxoisovalerate => 2-oxoisocaproate (M00432)
  Fatty acid biosynthesis, initiation (M00082)
  Fatty acid biosynthesis, elongation (M00083)
  CAM (Crassulacean acid metabolism), dark (M00168)
  Pyruvate oxidation, pyruvate => acetyl-CoA (M00307)
  Phosphatidylethanolamine (PE) biosynthesis, PA => PS => PE (M00093)
  Arginine biosynthesis, ornithine => arginine (M00844)
  dTDP-L-Rha biosynthesis, Glc-1P => dTDP-L-Rha (M00793)
  Lipoic acid biosynthesis, animals and bacteria, octanoyl-ACP => dihydrolipoyl-H => dihydrolipoyl-E2 (M00883)
  Molybdenum cofactor biosynthesis, GTP => molybdenum cofactor (M00880)
  Heme biosynthesis, bacteria, glutamyl-tRNA => coproporphyrin III => heme (M00926)
  UDP-GlcNAc biosynthesis, prokaryotes, Fru-6P => UDP-GlcNAc (M00909)
  Pyridoxal phosphate biosynthesis, R5P + glyceraldehyde-3P + glutamine => pyridoxal-P (M00916)
  Thiamine salvage pathway, HMP/HET => TMP (M00899)
  UDP-MurNAc biosynthesis, Fru-6P => UDP-MurNAc (M00995)
  PreQ1 biosynthesis, GTP => 7-Aminomethyl-7-deazaguanine (M00988)

Related pathways
  Glycolysis / Gluconeogenesis; Citrate cycle (TCA cycle); Pentose phosphate pathway; Pentose and glucuronate interconversions; Fructose and mannose metabolism; Galactose metabolism; Ascorbate and aldarate metabolism; Fatty acid biosynthesis; Fatty acid degradation; Steroid biosynthesis; Ubiquinone and other terpenoid-quinone biosynthesis; Oxidative phosphorylation; Arginine biosynthesis; Purine metabolism; Pyrimidine metabolism; Alanine, aspartate and glutamate metabolism; Glycine, serine and threonine metabolism; Monobactam biosynthesis; Cysteine and methionine metabolism; Valine, leucine and isoleucine degradation; Valine, leucine and isoleucine biosynthesis; Lysine biosynthesis; Lysine degradation; Arginine and proline metabolism; Carbapenem biosynthesis; Histidine metabolism; Tyrosine metabolism; Phenylalanine metabolism; Benzoate degradation; Tryptophan metabolism; Phenylalanine, tyrosine and tryptophan biosynthesis; Novobiocin biosynthesis; beta-Alanine metabolism; Taurine and hypotaurine metabolism; Selenocompound metabolism; Cyanoamino acid metabolism; D-Amino acid metabolism; Glutathione metabolism; Starch and sucrose metabolism; Other glycan degradation; Amino sugar and nucleotide sugar metabolism; Streptomycin biosynthesis; Polyketide sugar unit biosynthesis; Acarbose and validamycin biosynthesis; Lipopolysaccharide biosynthesis; O-Antigen nucleotide sugar biosynthesis; Exopolysaccharide biosynthesis; Peptidoglycan biosynthesis; Teichoic acid biosynthesis; Glycerolipid metabolism; Inositol phosphate metabolism; Glycerophospholipid metabolism; alpha-Linolenic acid metabolism; Sphingolipid metabolism; Pyruvate metabolism; Xylene degradation; Chloroalkane and chloroalkene degradation; Naphthalene degradation; Aminobenzoate degradation; Glyoxylate and dicarboxylate metabolism; Propanoate metabolism; Styrene degradation; Butanoate metabolism; C5-Branched dibasic acid metabolism; One carbon pool by folate; Methane metabolism; Carbon fixation by Calvin cycle; Other carbon fixation pathways; Thiamine metabolism; Riboflavin metabolism; Vitamin B6 metabolism; Nicotinate and nicotinamide metabolism; Pantothenate and CoA biosynthesis; Biotin metabolism; Lipoic acid metabolism; Folate biosynthesis; Atrazine degradation; Porphyrin metabolism; Terpenoid backbone biosynthesis; Carotenoid biosynthesis; Pinene, camphor and geraniol degradation; Nitrogen metabolism; Sulfur metabolism; Degradation of flavonoids; Biosynthesis of various plant secondary metabolites
